output_pathwaytools_CFT073 (PaulineGHG/aucomana): L-arabinose degradation I
Organism: an organism or community that the file does not name
3 reactions and 3 genes.

reaction | equation | compartment | EC | gene rule | PMID
L-arabinose isomerase | L-Arabinose <=> L-ribulose | cytosol | - | c0074 | -
L-ribulokinase | L-ribulose + ATP => H+ + L-ribulose 5-phosphate + ADP | cytosol | - | c0075 | -
L-ribulose-5-phosphate 4-epimerase | L-ribulose 5-phosphate <=> D-xylulose 5-phosphate | cytosol | - | c0073 | -